Transport, Inner Membrane in an organism or community that the file does not name
Subsystem of iGbb08 (igorshribeiro/dissertacao-ufma), a genome-scale metabolic model of an organism or community that the file does not name. It holds 112 reactions and 49 genes.
The model file names no subsystems; reactions are grouped by the subsystem or pathway that their identifiers have in BiGG, VMH, KEGG or MetaCyc, so a group may be only a fragment of its pathway.

reaction | equation | compartment | EC | gene rule | PMID
1,2 diacylglycerol transport via flipping (periplasm to cytoplasm, n-C12:0) | 1,2-Diacyl-sn-glycerol (didodecanoyl, n-C12:0) [periplasm] => 1,2-Diacyl-sn-glycerol (didodecanoyl, n-C12:0) [cytosol] | several | - | - | -
1,2 diacylglycerol transport via flipping (periplasm to cytoplasm, n-C14:0) | 1,2-Diacyl-sn-glycerol (ditetradecanoyl, n-C14:0) [periplasm] => 1,2-Diacyl-sn-glycerol (ditetradecanoyl, n-C14:0) [cytosol] | several | - | - | -
1,2 diacylglycerol transport via flipping (periplasm to cytoplasm, n-C14:1) | 1,2-Diacyl-sn-glycerol (ditetradec-7-enoyl, n-C14:1) [periplasm] => 1,2-Diacyl-sn-glycerol (ditetradec-7-enoyl, n-C14:1) [cytosol] | several | - | - | -
1,2 diacylglycerol transport via flipping (periplasm to cytoplasm, n-C16:0) | 1,2-Diacyl-sn-glycerol (dihexadecanoyl, n-C16:0) [periplasm] => 1,2-Diacyl-sn-glycerol (dihexadecanoyl, n-C16:0) [cytosol] | several | - | - | -
1,2 diacylglycerol transport via flipping (periplasm to cytoplasm, n-C16:1) | 1,2-Diacyl-sn-glycerol (dihexadec-9-enoyl, n-C16:1) [periplasm] => 1,2-Diacyl-sn-glycerol (dihexadec-9-enoyl, n-C16:1) [cytosol] | several | - | - | -
1,2 diacylglycerol transport via flipping (periplasm to cytoplasm, n-C18:0) | 1,2-Diacyl-sn-glycerol (dioctadecanoyl, n-C18:0) [periplasm] => 1,2-Diacyl-sn-glycerol (dioctadecanoyl, n-C18:0) [cytosol] | several | - | - | -
1,2 diacylglycerol transport via flipping (periplasm to cytoplasm, n-C18:1) | 1,2-Diacyl-sn-glycerol (dioctadec-11-enoyl, n-C18:1) [periplasm] => 1,2-Diacyl-sn-glycerol (dioctadec-11-enoyl, n-C18:1) [cytosol] | several | - | - | -
2-Acyl-sn-glycero-3-phosphoethanolamine (n-C12:0) transporter via facilitated diffusion (periplasm) | 2-Acyl-sn-glycero-3-phosphoethanolamine (n-C12:0) [periplasm] => 2-Acyl-sn-glycero-3-phosphoethanolamine (n-C12:0) [cytosol] | several | - | - | -
2-Acyl-sn-glycero-3-phosphoethanolamine (n-C14:0) transporter via facilitated diffusion (periplasm) | 2-Acyl-sn-glycero-3-phosphoethanolamine (n-C14:0) [periplasm] => 2-Acyl-sn-glycero-3-phosphoethanolamine (n-C14:0) [cytosol] | several | - | - | -
2-Acyl-sn-glycero-3-phosphoethanolamine (n-C14:1) transporter via facilitated diffusion (periplasm) | 2-Acyl-sn-glycero-3-phosphoethanolamine (n-C14:1) [periplasm] => 2-Acyl-sn-glycero-3-phosphoethanolamine (n-C14:1) [cytosol] | several | - | - | -
2-Acyl-sn-glycero-3-phosphoethanolamine (n-C16:0) transporter via facilitated diffusion (periplasm) | 2-Acyl-sn-glycero-3-phosphoethanolamine (n-C16:0) [periplasm] => 2-Acyl-sn-glycero-3-phosphoethanolamine (n-C16:0) [cytosol] | several | - | - | -
2-Acyl-sn-glycero-3-phosphoethanolamine (n-C18:0) transporter via facilitated diffusion (periplasm) | 2-Acyl-sn-glycero-3-phosphoethanolamine (n-C18:0) [periplasm] => 2-Acyl-sn-glycero-3-phosphoethanolamine (n-C18:0) [cytosol] | several | - | - | -
2-Acyl-sn-glycero-3-phosphoethanolamine (n-C18:1) transporter via facilitated diffusion (periplasm) | 2-Acyl-sn-glycero-3-phosphoethanolamine (n-C18:1) [periplasm] => 2-Acyl-sn-glycero-3-phosphoethanolamine (n-C18:1) [cytosol] | several | - | - | -
2-Acyl-sn-glycero-3-phosphoglycerol (n-C12:0) transporter via facilitated diffusion (periplasm) | 2-Acyl-sn-glycero-3-phosphoglycerol (n-C12:0) [periplasm] => 2-Acyl-sn-glycero-3-phosphoglycerol (n-C12:0) [cytosol] | several | - | - | -
2-Acyl-sn-glycero-3-phosphoglycerol (n-C14:0) transporter via facilitated diffusion (periplasm) | 2-Acyl-sn-glycero-3-phosphoglycerol (n-C14:0) [periplasm] => 2-Acyl-sn-glycero-3-phosphoglycerol (n-C14:0) [cytosol] | several | - | - | -
2-Acyl-sn-glycero-3-phosphoglycerol (n-C14:1) transporter via facilitated diffusion (periplasm) | 2-Acyl-sn-glycero-3-phosphoglycerol (n-C14:1) [periplasm] => 2-Acyl-sn-glycero-3-phosphoglycerol (n-C14:1) [cytosol] | several | - | - | -
2-Acyl-sn-glycero-3-phosphoglycerol (n-C16:0) transporter via facilitated diffusion (periplasm) | 2-Acyl-sn-glycero-3-phosphoglycerol (n-C16:0) [periplasm] => 2-Acyl-sn-glycero-3-phosphoglycerol (n-C16:0) [cytosol] | several | - | - | -
2-Acyl-sn-glycero-3-phosphoglycerol (n-C16:1) transporter via facilitated diffusion (periplasm) | 2-Acyl-sn-glycero-3-phosphoglycerol (n-C16:1) [periplasm] => 2-Acyl-sn-glycero-3-phosphoglycerol (n-C16:1) [cytosol] | several | - | - | -
2-Acyl-sn-glycero-3-phosphoglycerol (n-C18:0) transporter via facilitated diffusion (periplasm) | 2-Acyl-sn-glycero-3-phosphoglycerol (n-C18:0) [periplasm] => 2-Acyl-sn-glycero-3-phosphoglycerol (n-C18:0) [cytosol] | several | - | - | -
2-Acyl-sn-glycero-3-phosphoglycerol (n-C18:1) transporter via facilitated diffusion (periplasm) | 2-Acyl-sn-glycero-3-phosphoglycerol (n-C18:1) [periplasm] => 2-Acyl-sn-glycero-3-phosphoglycerol (n-C18:1) [cytosol] | several | - | - | -
4 hydroxyphenylacetate transport in via proton symport periplasm | H+ [periplasm] + 4-Hydroxyphenylacetate [periplasm] => H+ [cytosol] + 4-Hydroxyphenylacetate [cytosol] | several | - | - | -
L-alanine transport via ABC system (periplasm) | ATP [cytosol] + H2O [cytosol] + L-Alanine [periplasm] => ADP [cytosol] + L-Alanine [cytosol] + H+ [cytosol] + Phosphate [cytosol] | several | - | MBL1211491_1 or (MBL1208893_1 and MBL1209756_1 and MBL1210541_1 and MBL1211168_1 and MBL1211205_1) | -
D-alanyl-D-alanine (DalaDala) transport via ABC system (periplasm) | ATP [cytosol] + H2O [cytosol] + D-Alanyl-D-alanine [periplasm] => ADP [cytosol] + D-Alanyl-D-alanine [cytosol] + H+ [cytosol] + Phosphate [cytosol] | several | - | MBL1209398_1 or MBL1209534_1 or MBL1209938_1 or (MBL1209398_1 and MBL1209938_1) or (MBL1209534_1 and MBL1209938_1) or (MBL1209398_1 and MBL1209534_1 and MBL1209938_1) | -
L-arginine transport via ABC system (periplasm) | ATP [cytosol] + H2O [cytosol] + L-Arginine [periplasm] => ADP [cytosol] + L-Arginine [cytosol] + H+ [cytosol] + Phosphate [cytosol] | several | 3.6.3.21 | MBL1210282_1 | -
L-aspartate transport via ABC system (periplasm) | ATP [cytosol] + H2O [cytosol] + L-Aspartate [periplasm] => ADP [cytosol] + L-Aspartate [cytosol] + H+ [cytosol] + Phosphate [cytosol] | several | 3.6.3.21 | MBL1211291_1 | -
L-aspartate transport in via proton symport (periplasm) | L-Aspartate [periplasm] + H+ [periplasm] => L-Aspartate [cytosol] + H+ [cytosol] | several | - | MBL1208412_1 or MBL1211425_1 | -
Bicarbonate transport via ABC system (periplasm) | ATP [cytosol] + H2O [cytosol] + Bicarbonate [periplasm] => ADP [cytosol] + H+ [cytosol] + Bicarbonate [cytosol] + Phosphate [cytosol] | several | - | MBL1208302_1 and MBL1208699_1 and MBL1209672_1 and MBL1209673_1 | -
Calcium transport via ABC system (periplasm) | ATP [cytosol] + H2O [cytosol] + Calcium [periplasm] => ADP [cytosol] + Calcium [cytosol] + H+ [cytosol] + Phosphate [cytosol] | several | 3.6.3.8 | - | -
Cadmium (Cd+2) transport out via proton antiport (periplasm) | Cadmium [cytosol] + H+ [periplasm] + Potassium [periplasm] => H+ [cytosol] + Potassium [cytosol] + Cadmium [periplasm] | several | - | MBL1211592_1 or (MBL1208488_1 and MBL1211592_1) or (MBL1209282_1 and MBL1211592_1) or (MBL1208488_1 and MBL1209282_1 and MBL1211592_1) | -
L-Cysteinylglycine (Cys-Gly) transport via ABC system (periplasm) | ATP [cytosol] + H2O [cytosol] + Cys-Gly [periplasm] => ADP [cytosol] + Cys-Gly [cytosol] + H+ [cytosol] + Phosphate [cytosol] | several | - | MBL1209938_1 | -
CO2 transporter via diffusion (periplasm) | CO2 [periplasm] <=> CO2 [cytosol] | several | - | none (spontaneous) | -
Cobalt transport out via proton antiporter (periplasm) | Co2+ [cytosol] + H+ [periplasm] + Potassium [periplasm] => H+ [cytosol] + Potassium [cytosol] + Co2+ [periplasm] | several | - | MBL1211592_1 or (MBL1208488_1 and MBL1211592_1) or (MBL1209282_1 and MBL1211592_1) or (MBL1208488_1 and MBL1209282_1 and MBL1211592_1) | -
L-carnitine outward transport (H+ antiport) | L-Carnitine [periplasm] + H+ [periplasm] <=> L-Carnitine [cytosol] + H+ [cytosol] | several | - | - | -
Copper transport via ABC system (periplasm) | ATP [cytosol] + H2O [cytosol] + Cu2+ [periplasm] => ADP [cytosol] + Cu2+ [cytosol] + H+ [cytosol] + Phosphate [cytosol] | several | 3.6.3.4 | MBL1209219_1 | -
D-arabinose transport via ABC system (periplasm) | ATP [cytosol] + H2O [cytosol] + D Arabinose [periplasm] => ADP [cytosol] + H+ [cytosol] + Phosphate [cytosol] + D Arabinose [cytosol] | several | - | MBL1208510_1 | -
Fatty-acid--CoA ligase (butanoate transport via vectoral Co-A coupling) | ATP [cytosol] + CoA [cytosol] + Butyrate (n-C4:0) [periplasm] + H+ [periplasm] => AMP [cytosol] + Butanoyl-CoA [cytosol] + H+ [cytosol] + Diphosphate [cytosol] | several | - | MBL1211585_1 | -
Fatty-acid--CoA ligase (isovalerate transport via vectoral Co-A coupling) | ATP [cytosol] + CoA [cytosol] + H+ [periplasm] + 3-Methylbutanoic acid [periplasm] => AMP [cytosol] + H+ [cytosol] + Diphosphate [cytosol] + Isovaleryl-CoA [cytosol] | several | - | MBL1211585_1 | -
Iron(II) transport out via antiport (periplasm) | Fe2+ [cytosol] + H+ [periplasm] + Potassium [periplasm] => H+ [cytosol] + Potassium [cytosol] + Fe2+ [periplasm] | several | - | MBL1211592_1 or (MBL1208488_1 and MBL1211592_1) or (MBL1209282_1 and MBL1211592_1) or (MBL1208488_1 and MBL1209282_1 and MBL1211592_1) | -
Enterochelin transport2 via ABC system periplasm | ATP [cytosol] + Enterochelin [cytosol] + H2O [cytosol] => ADP [cytosol] + H+ [cytosol] + Phosphate [cytosol] + Enterochelin [periplasm] | several | - | MBL1210609_1 | -
Sn-glycerol-3-phosphoethanolamine transport via ABC system (periplasm) | ATP [cytosol] + H2O [cytosol] + Sn-Glycero-3-phosphoethanolamine [periplasm] => ADP [cytosol] + Sn-Glycero-3-phosphoethanolamine [cytosol] + H+ [cytosol] + Phosphate [cytosol] | several | - | MBL1210106_1 or (MBL1210106_1 and MBL1211505_1) | -
Sn-glycerol-3-phosphoglycerol transport via ABC system (periplasm) | ATP [cytosol] + H2O [cytosol] + Glycerophosphoglycerol [periplasm] => ADP [cytosol] + Glycerophosphoglycerol [cytosol] + H+ [cytosol] + Phosphate [cytosol] | several | - | MBL1210106_1 or (MBL1210106_1 and MBL1211505_1) | -
D-glucose transport via ABC system (periplasm) | ATP [cytosol] + H2O [cytosol] + D-Glucose [periplasm] => ADP [cytosol] + D-Glucose [cytosol] + H+ [cytosol] + Phosphate [cytosol] | several | 3.6.3.17 | MBL1211505_1 | -
L-glutamine transport via ABC system (periplasm) | ATP [cytosol] + H2O [cytosol] + L-Glutamine [periplasm] => ADP [cytosol] + L-Glutamine [cytosol] + H+ [cytosol] + Phosphate [cytosol] | several | 3.6.3.21 | MBL1208392_1 or MBL1210282_1 or (MBL1208893_1 and MBL1209756_1 and MBL1210541_1 and MBL1211168_1 and MBL1211205_1) | -
L-glutamate transport via ABC system (periplasm) | ATP [cytosol] + H2O [cytosol] + L-Glutamate [periplasm] => ADP [cytosol] + L-Glutamate [cytosol] + H+ [cytosol] + Phosphate [cytosol] | several | 3.6.3.21 | MBL1211291_1 | -
L-glutamate transport via proton symport, reversible (periplasm) | L-Glutamate [periplasm] + H+ [periplasm] <=> L-Glutamate [cytosol] + H+ [cytosol] | several | - | MBL1208412_1 or MBL1211425_1 or (MBL1208413_1 and MBL1208414_1 and MBL1209258_1) | -
Sn-Glycerol 2-phosphate transport via ABC system (periplasm) | ATP [cytosol] + H2O [cytosol] + Glycerol 2-phosphate [periplasm] => ADP [cytosol] + Glycerol 2-phosphate [cytosol] + H+ [cytosol] + Phosphate [cytosol] | several | - | MBL1210106_1 or (MBL1210106_1 and MBL1211505_1) | -
Sn-Glycerol 3-phosphate transport via ABC system (periplasm) | ATP [cytosol] + H2O [cytosol] + Glycerol 3-phosphate [periplasm] => ADP [cytosol] + Glycerol 3-phosphate [cytosol] + H+ [cytosol] + Phosphate [cytosol] | several | 3.6.3.20 | MBL1210106_1 or (MBL1210106_1 and MBL1211505_1) | -
H2O transport via diffusion (periplasm) | H2O [periplasm] <=> H2O [cytosol] | several | - | MBL1211066_1 (can also be spontaneous) | -
L-histidine transport via ABC system (periplasm) | ATP [cytosol] + H2O [cytosol] + L-Histidine [periplasm] => ADP [cytosol] + H+ [cytosol] + L-Histidine [cytosol] + Phosphate [cytosol] | several | 3.6.3.21 | MBL1210282_1 or (MBL1208893_1 and MBL1209756_1 and MBL1210541_1 and MBL1211168_1 and MBL1211205_1) | -
L-isoleucine transport via ABC system (periplasm) | ATP [cytosol] + H2O [cytosol] + L-Isoleucine [periplasm] => ADP [cytosol] + H+ [cytosol] + L-Isoleucine [cytosol] + Phosphate [cytosol] | several | - | MBL1211042_1 or MBL1211491_1 | -
KDO(2)-lipid IV A transport via ABC system (periplasm) | ATP [cytosol] + H2O [cytosol] + KDO(2)-lipid IV(A) [cytosol] => ADP [cytosol] + H+ [cytosol] + Phosphate [cytosol] + KDO(2)-lipid IV(A) [periplasm] | several | - | MBL1208765_1 or MBL1209492_1 or MBL1210609_1 | -
L-leucine transport via ABC system (periplasm) | ATP [cytosol] + H2O [cytosol] + L-Leucine [periplasm] => ADP [cytosol] + H+ [cytosol] + L-Leucine [cytosol] + Phosphate [cytosol] | several | - | MBL1211042_1 or MBL1211491_1 or (MBL1208893_1 and MBL1209756_1 and MBL1210541_1 and MBL1211168_1 and MBL1211205_1) | -
L-lysine transport via ABC system (periplasm) | ATP [cytosol] + H2O [cytosol] + L-Lysine [periplasm] => ADP [cytosol] + H+ [cytosol] + L-Lysine [cytosol] + Phosphate [cytosol] | several | 3.6.3.21 | MBL1210282_1 | -
Maltose transport via ABC system (periplasm) | ATP [cytosol] + H2O [cytosol] + Maltose [periplasm] => ADP [cytosol] + H+ [cytosol] + Maltose [cytosol] + Phosphate [cytosol] | several | 3.6.3.19 | MBL1211505_1 | -
Maltohexaose transport via ABC system (periplasm) | ATP [cytosol] + H2O [cytosol] + Maltohexaose [periplasm] => ADP [cytosol] + H+ [cytosol] + Maltohexaose [cytosol] + Phosphate [cytosol] | several | - | MBL1211505_1 | -
Manganese (Mn+2) transport in via proton symport (periplasm) | H+ [periplasm] + Mn2+ [periplasm] => H+ [cytosol] + Mn2+ [cytosol] | several | - | MBL1210563_1 | -
Nickel transport out via antiport (periplasm) | Nickel [cytosol] + H+ [periplasm] + Potassium [periplasm] => H+ [cytosol] + Potassium [cytosol] + Nickel [periplasm] | several | - | MBL1211592_1 or (MBL1208488_1 and MBL1211592_1) or (MBL1209282_1 and MBL1211592_1) or (MBL1208488_1 and MBL1209282_1 and MBL1211592_1) | -
NMN permease (periplasm) | NMN [periplasm] => NMN [cytosol] | several | - | MBL1210122_1 | -
Nitrate transport via ABC system (periplasm) | ATP [cytosol] + H2O [cytosol] + Nitrate [periplasm] => ADP [cytosol] + H+ [cytosol] + Nitrate [cytosol] + Phosphate [cytosol] | several | 3.6.3.26 | MBL1209672_1 and MBL1209673_1 and MBL1209675_1 | -
Ornithine transport via ABC system (periplasm) | ATP [cytosol] + H2O [cytosol] + Ornithine [periplasm] => ADP [cytosol] + H+ [cytosol] + Ornithine [cytosol] + Phosphate [cytosol] | several | 3.6.3.21 | MBL1210282_1 | -
Phosphatidate transport via ABC system (n-C12:0, periplasm) | ATP [cytosol] + H2O [cytosol] + 1,2-didodecanoyl-sn-glycerol 3-phosphate [cytosol] => ADP [cytosol] + H+ [cytosol] + Phosphate [cytosol] + 1,2-didodecanoyl-sn-glycerol 3-phosphate [periplasm] | several | - | MBL1208765_1 or MBL1209492_1 or MBL1210609_1 | -
Phosphatidate transport via ABC system (n-C14:0, periplasm) | ATP [cytosol] + H2O [cytosol] + 1,2-ditetradecanoyl-sn-glycerol 3-phosphate [cytosol] => ADP [cytosol] + H+ [cytosol] + Phosphate [cytosol] + 1,2-ditetradecanoyl-sn-glycerol 3-phosphate [periplasm] | several | - | MBL1208765_1 or MBL1209492_1 or MBL1210609_1 | -
Phosphatidate transport via ABC system (n-C14:1, periplasm) | ATP [cytosol] + H2O [cytosol] + 1,2-ditetradec-7-enoyl-sn-glycerol 3-phosphate [cytosol] => ADP [cytosol] + H+ [cytosol] + Phosphate [cytosol] + 1,2-ditetradec-7-enoyl-sn-glycerol 3-phosphate [periplasm] | several | - | MBL1208765_1 or MBL1209492_1 or MBL1210609_1 | -
Phosphatidate transport via ABC system (n-C16:0, periplasm) | ATP [cytosol] + H2O [cytosol] + 1,2-dihexadecanoyl-sn-glycerol 3-phosphate [cytosol] => ADP [cytosol] + H+ [cytosol] + Phosphate [cytosol] + 1,2-dihexadecanoyl-sn-glycerol 3-phosphate [periplasm] | several | - | MBL1208765_1 or MBL1209492_1 or MBL1210609_1 | -
Phosphatidate transport via ABC system (n-C16:1, periplasm) | ATP [cytosol] + H2O [cytosol] + 1,2-dihexadec-9-enoyl-sn-glycerol 3-phosphate [cytosol] => ADP [cytosol] + H+ [cytosol] + Phosphate [cytosol] + 1,2-dihexadec-9-enoyl-sn-glycerol 3-phosphate [periplasm] | several | - | MBL1208765_1 or MBL1209492_1 or MBL1210609_1 | -
Phosphatidate transport via ABC system (n-C18:0, periplasm) | ATP [cytosol] + H2O [cytosol] + 1,2-dioctadecanoyl-sn-glycerol 3-phosphate [cytosol] => ADP [cytosol] + H+ [cytosol] + Phosphate [cytosol] + 1,2-dioctadecanoyl-sn-glycerol 3-phosphate [periplasm] | several | - | MBL1208765_1 or MBL1209492_1 or MBL1210609_1 | -
Phosphatidate transport via ABC system (n-C18:1, periplasm) | ATP [cytosol] + H2O [cytosol] + 1,2-dioctadec-11-enoyl-sn-glycerol 3-phosphate [cytosol] => ADP [cytosol] + H+ [cytosol] + Phosphate [cytosol] + 1,2-dioctadec-11-enoyl-sn-glycerol 3-phosphate [periplasm] | several | - | MBL1208765_1 or MBL1209492_1 or MBL1210609_1 | -
Phosphatidylethanolamine transport via ABC system (n-C12:0, periplasm) | ATP [cytosol] + H2O [cytosol] + Phosphatidylethanolamine (didodecanoyl, n-C12:0) [cytosol] => ADP [cytosol] + H+ [cytosol] + Phosphate [cytosol] + Phosphatidylethanolamine (didodecanoyl, n-C12:0) [periplasm] | several | - | MBL1208765_1 or MBL1209492_1 or MBL1210609_1 | -
Phosphatidylethanolamine transport via ABC system (n-C14:0, periplasm) | ATP [cytosol] + H2O [cytosol] + Phosphatidylethanolamine (ditetradecanoyl, n-C14:0) [cytosol] => ADP [cytosol] + H+ [cytosol] + Phosphate [cytosol] + Phosphatidylethanolamine (ditetradecanoyl, n-C14:0) [periplasm] | several | - | MBL1208765_1 or MBL1209492_1 or MBL1210609_1 | -
Phosphatidylethanolamine transport via ABC system (n-C14:1, periplasm) | ATP [cytosol] + H2O [cytosol] + Phosphatidylethanolamine (ditetradec-7-enoyl, n-C14:1) [cytosol] => ADP [cytosol] + H+ [cytosol] + Phosphate [cytosol] + Phosphatidylethanolamine (ditetradec-7-enoyl, n-C14:1) [periplasm] | several | - | MBL1208765_1 or MBL1209492_1 or MBL1210609_1 | -
Phosphatidylethanolamine transport via ABC system (n-C16:0, periplasm) | ATP [cytosol] + H2O [cytosol] + Phosphatidylethanolamine (dihexadecanoyl, n-C16:0) [cytosol] => ADP [cytosol] + H+ [cytosol] + Phosphate [cytosol] + Phosphatidylethanolamine (dihexadecanoyl, n-C16:0) [periplasm] | several | - | MBL1208765_1 or MBL1209492_1 or MBL1210609_1 | -
Phosphatidylethanolamine transport via ABC system (n-C16:1, periplasm) | ATP [cytosol] + H2O [cytosol] + Phosphatidylethanolamine (dihexadec-9enoyl, n-C16:1) [cytosol] => ADP [cytosol] + H+ [cytosol] + Phosphate [cytosol] + Phosphatidylethanolamine (dihexadec-9enoyl, n-C16:1) [periplasm] | several | - | MBL1208765_1 or MBL1209492_1 or MBL1210609_1 | -
Phosphatidylethanolamine transport via ABC system (n-C18:0, periplasm) | ATP [cytosol] + H2O [cytosol] + Phosphatidylethanolamine (dioctadecanoyl, n-C18:0) [cytosol] => ADP [cytosol] + H+ [cytosol] + Phosphate [cytosol] + Phosphatidylethanolamine (dioctadecanoyl, n-C18:0) [periplasm] | several | - | MBL1208765_1 or MBL1209492_1 or MBL1210609_1 | -
Phosphatidylethanolamine transport via ABC system (n-C18:1, periplasm) | ATP [cytosol] + H2O [cytosol] + Phosphatidylethanolamine (dioctadec-11-enoyl, n-C18:1) [cytosol] => ADP [cytosol] + H+ [cytosol] + Phosphate [cytosol] + Phosphatidylethanolamine (dioctadec-11-enoyl, n-C18:1) [periplasm] | several | - | MBL1208765_1 or MBL1209492_1 or MBL1210609_1 | -
Phosphatidylglycerol transport via ABC system (n-C12:0, periplasm) | ATP [cytosol] + H2O [cytosol] + Phosphatidylglycerol (didodecanoyl, n-C12:0) [cytosol] => ADP [cytosol] + H+ [cytosol] + Phosphate [cytosol] + Phosphatidylglycerol (didodecanoyl, n-C12:0) [periplasm] | several | - | MBL1208765_1 or MBL1209492_1 or MBL1210609_1 | -
Phosphatidylglycerol transport via ABC system (n-C14:0, periplasm) | ATP [cytosol] + H2O [cytosol] + Phosphatidylglycerol (ditetradecanoyl, n-C14:0) [cytosol] => ADP [cytosol] + H+ [cytosol] + Phosphate [cytosol] + Phosphatidylglycerol (ditetradecanoyl, n-C14:0) [periplasm] | several | - | MBL1208765_1 or MBL1209492_1 or MBL1210609_1 | -
Phosphatidylglycerol transport via ABC system (n-C14:1, periplasm) | ATP [cytosol] + H2O [cytosol] + Phosphatidylglycerol (ditetradec-7-enoyl, n-C14:1) [cytosol] => ADP [cytosol] + H+ [cytosol] + Phosphate [cytosol] + Phosphatidylglycerol (ditetradec-7-enoyl, n-C14:1) [periplasm] | several | - | MBL1208765_1 or MBL1209492_1 or MBL1210609_1 | -
Phosphatidylglycerol transport via ABC system (n-C16:0, periplasm) | ATP [cytosol] + H2O [cytosol] + Phosphatidylglycerol (dihexadecanoyl, n-C16:0) [cytosol] => ADP [cytosol] + H+ [cytosol] + Phosphate [cytosol] + Phosphatidylglycerol (dihexadecanoyl, n-C16:0) [periplasm] | several | - | MBL1208765_1 or MBL1209492_1 or MBL1210609_1 | -
Phosphatidylglycerol transport via ABC system (n-C16:1, periplasm) | ATP [cytosol] + H2O [cytosol] + Phosphatidylglycerol (dihexadec-9-enoyl, n-C16:1) [cytosol] => ADP [cytosol] + H+ [cytosol] + Phosphate [cytosol] + Phosphatidylglycerol (dihexadec-9-enoyl, n-C16:1) [periplasm] | several | - | MBL1208765_1 or MBL1209492_1 or MBL1210609_1 | -
Phosphatidylglycerol transport via ABC system (n-C18:0, periplasm) | ATP [cytosol] + H2O [cytosol] + Phosphatidylglycerol (dioctadecanoyl, n-C18:0) [cytosol] => ADP [cytosol] + H+ [cytosol] + Phosphate [cytosol] + Phosphatidylglycerol (dioctadecanoyl, n-C18:0) [periplasm] | several | - | MBL1208765_1 or MBL1209492_1 or MBL1210609_1 | -
Phosphatidylglycerol transport via ABC system (n-C18:1, periplasm) | ATP [cytosol] + H2O [cytosol] + Phosphatidylglycerol (dioctadec-11-enoyl, n-C18:1) [cytosol] => ADP [cytosol] + H+ [cytosol] + Phosphate [cytosol] + Phosphatidylglycerol (dioctadec-11-enoyl, n-C18:1) [periplasm] | several | - | MBL1208765_1 or MBL1209492_1 or MBL1210609_1 | -
Phosphatidylglycerophosphate transport via ABC system (n-C12:0, periplasm) | ATP [cytosol] + H2O [cytosol] + Phosphatidylglycerophosphate (didodecanoyl, n-C12:0) [cytosol] => ADP [cytosol] + H+ [cytosol] + Phosphate [cytosol] + Phosphatidylglycerophosphate (didodecanoyl, n-C12:0) [periplasm] | several | - | MBL1208765_1 or MBL1209492_1 or MBL1210609_1 | -
Phosphatidylglycerophosphate transport via ABC system (n-C14:0, periplasm) | ATP [cytosol] + H2O [cytosol] + Phosphatidylglycerophosphate (ditetradecanoyl, n-C14:0) [cytosol] => ADP [cytosol] + H+ [cytosol] + Phosphate [cytosol] + Phosphatidylglycerophosphate (ditetradecanoyl, n-C14:0) [periplasm] | several | - | MBL1208765_1 or MBL1209492_1 or MBL1210609_1 | -
Phosphatidylglycerophosphate transport via ABC system (n-C14:1, periplasm) | ATP [cytosol] + H2O [cytosol] + Phosphatidylglycerophosphate (ditetradec-7-enoyl, n-C14:1) [cytosol] => ADP [cytosol] + H+ [cytosol] + Phosphate [cytosol] + Phosphatidylglycerophosphate (ditetradec-7-enoyl, n-C14:1) [periplasm] | several | - | MBL1208765_1 or MBL1209492_1 or MBL1210609_1 | -
Phosphatidylglycerophosphate transport via ABC system (n-C16:0, periplasm) | ATP [cytosol] + H2O [cytosol] + Phosphatidylglycerophosphate (dihexadecanoyl, n-C16:0) [cytosol] => ADP [cytosol] + H+ [cytosol] + Phosphate [cytosol] + Phosphatidylglycerophosphate (dihexadecanoyl, n-C16:0) [periplasm] | several | - | MBL1208765_1 or MBL1209492_1 or MBL1210609_1 | -
Phosphatidylglycerophosphate transport via ABC system (n-C16:1, periplasm) | ATP [cytosol] + H2O [cytosol] + Phosphatidylglycerophosphate (dihexadec-9-enoyl, n-C16:1) [cytosol] => ADP [cytosol] + H+ [cytosol] + Phosphate [cytosol] + Phosphatidylglycerophosphate (dihexadec-9-enoyl, n-C16:1) [periplasm] | several | - | MBL1208765_1 or MBL1209492_1 or MBL1210609_1 | -
Phosphatidylglycerophosphate transport via ABC system (n-C18:0, periplasm) | ATP [cytosol] + H2O [cytosol] + Phosphatidylglycerophosphate (dioctadecanoyl, n-C18:0) [cytosol] => ADP [cytosol] + H+ [cytosol] + Phosphate [cytosol] + Phosphatidylglycerophosphate (dioctadecanoyl, n-C18:0) [periplasm] | several | - | MBL1208765_1 or MBL1209492_1 or MBL1210609_1 | -
Phosphatidylglycerophosphate transport via ABC system (n-C18:1, periplasm) | ATP [cytosol] + H2O [cytosol] + Phosphatidylglycerophosphate (dioctadec-11-enoyl, n-C18:1) [cytosol] => ADP [cytosol] + H+ [cytosol] + Phosphate [cytosol] + Phosphatidylglycerophosphate (dioctadec-11-enoyl, n-C18:1) [periplasm] | several | - | MBL1208765_1 or MBL1209492_1 or MBL1210609_1 | -
Phosphate transport in via three Na+ symporter (periplasm) | 3 Sodium [periplasm] + Phosphate [periplasm] => 3 Sodium [cytosol] + Phosphate [cytosol] | several | - | - | -
L-proline transport via ABC system (periplasm) | ATP [cytosol] + H2O [cytosol] + L-Proline [periplasm] => ADP [cytosol] + H+ [cytosol] + Phosphate [cytosol] + L-Proline [cytosol] | several | - | MBL1208893_1 and MBL1209756_1 and MBL1210541_1 and MBL1211168_1 and MBL1211205_1 | -
L-Prolinylglycine (Pro-Gly) transport via ABC system (periplasm) | ATP [cytosol] + H2O [cytosol] + L-Prolinylglycine [periplasm] => ADP [cytosol] + H+ [cytosol] + Phosphate [cytosol] + L-Prolinylglycine [cytosol] | several | - | MBL1209938_1 | -
Putrescine transport via ABC system (periplasm) | ATP [cytosol] + H2O [cytosol] + Putrescine [periplasm] => ADP [cytosol] + H+ [cytosol] + Phosphate [cytosol] + Putrescine [cytosol] | several | 3.6.3.31 | MBL1209970_1 or MBL1210282_1 or (MBL1209970_1 and MBL1210282_1) | -
P XYLtpp | P-methyltoluene [periplasm] <=> P-methyltoluene [cytosol] | several | - | - | -
Pyridoxamine import | Pyridoxamine [periplasm] => Pyridoxamine [cytosol] | several | - | - | -
Salmochelin S4 transport via ABC system periplasm | ATP [cytosol] + H2O [cytosol] + Salmochelin-S4 [cytosol] => ADP [cytosol] + H+ [cytosol] + Phosphate [cytosol] + Salmochelin-S4 [periplasm] | several | - | MBL1210609_1 | -
Sulfite transport via ABC system (periplasm) | ATP [cytosol] + H2O [cytosol] + Sulfite [periplasm] => ADP [cytosol] + H+ [cytosol] + Phosphate [cytosol] + Sulfite [cytosol] | several | - | MBL1208951_1 and MBL1208952_1 and MBL1208953_1 and MBL1210282_1 | -
L-threonine transport via ABC system (periplasm) | ATP [cytosol] + H2O [cytosol] + L-Threonine [periplasm] => ADP [cytosol] + H+ [cytosol] + Phosphate [cytosol] + L-Threonine [cytosol] | several | - | MBL1211042_1 or MBL1211491_1 | -
L-valine transport via ABC system (periplasm) | ATP [cytosol] + H2O [cytosol] + L-Valine [periplasm] => ADP [cytosol] + H+ [cytosol] + Phosphate [cytosol] + L-Valine [cytosol] | several | - | MBL1211042_1 or MBL1211491_1 | -
Vanillateproton symport transport | H+ [periplasm] + Vanillate [periplasm] <=> H+ [cytosol] + Vanillate [cytosol] | several | - | - | -
Zinc transport out via antiport (periplasm) | Zinc [cytosol] + H+ [periplasm] + Potassium [periplasm] => H+ [cytosol] + Potassium [cytosol] + Zinc [periplasm] | several | - | MBL1211592_1 or (MBL1208488_1 and MBL1211592_1) or (MBL1209282_1 and MBL1211592_1) or (MBL1208488_1 and MBL1209282_1 and MBL1211592_1) | -
Chromate transport via ABC system (periplasm) | ATP [cytosol] + H2O [cytosol] + Chromate [periplasm] => ADP [cytosol] + H+ [cytosol] + Phosphate [cytosol] + Chromate [cytosol] | several | - | MBL1208951_1 and MBL1208952_1 and MBL1208953_1 and MBL1210282_1 | -
Chromate transport out via proton antiport (cytoplasm to periplasm) | H+ [periplasm] + Chromate [cytosol] => H+ [cytosol] + Chromate [periplasm] | several | - | MBL1208804_1 | -
L-cysteine export via ABC system (cytoplasm to periplasm) | ATP [cytosol] + L-Cysteine [cytosol] + H2O [cytosol] => ADP [cytosol] + H+ [cytosol] + Phosphate [cytosol] + L-Cysteine [periplasm] | several | 3.6.3.21 | MBL1209879_1 | -
L-cysteine uptake via ABC system (periplasm) | ATP [cytosol] + H2O [cytosol] + L-Cysteine [periplasm] => ADP [cytosol] + L-Cysteine [cytosol] + H+ [cytosol] + Phosphate [cytosol] | several | 3.6.3.21 | - | -
Glutathione export via ABC system (cytoplasm to periplasm) | ATP [cytosol] + Reduced glutathione [cytosol] + H2O [cytosol] => ADP [cytosol] + H+ [cytosol] + Phosphate [cytosol] + Reduced glutathione [periplasm] | several | - | MBL1209879_1 | -
Reduced glutathione via ABC system (periplasm) | ATP [cytosol] + H2O [cytosol] + Reduced glutathione [periplasm] => ADP [cytosol] + Reduced glutathione [cytosol] + H+ [cytosol] + Phosphate [cytosol] | several | - | (MBL1208650_1 and MBL1210537_1) or (MBL1208650_1 and MBL1210537_1 and MBL1210546_1) or (MBL1208650_1 and MBL1209398_1 and MBL1210537_1 and MBL1210546_1) | -
Indole transport via proton symport, irreversible (periplasm) | H+ [cytosol] + Indole [cytosol] => H+ [periplasm] + Indole [periplasm] | several | - | MBL1209634_1 or MBL1210896_1 | -
Indole transport via proton symport, reversible (periplasm) | H+ [periplasm] + Indole [periplasm] <=> H+ [cytosol] + Indole [cytosol] | several | - | - | -
Melibiose transport in via symport (periplasm) | H+ [periplasm] + Melibiose [periplasm] => H+ [cytosol] + Melibiose [cytosol] | several | - | MBL1210919_1 | -
Melibiose transport in via antiport (periplasm) | Melibiose [cytosol] + H+ [periplasm] => H+ [cytosol] + Melibiose [periplasm] | several | - | - | -
Spermidine transport via ABC system (periplasm) | ATP [cytosol] + H2O [cytosol] + Spermidine [periplasm] => ADP [cytosol] + H+ [cytosol] + Phosphate [cytosol] + Spermidine [cytosol] | several | 3.6.3.31 | MBL1209970_1 or MBL1210282_1 or (MBL1209970_1 and MBL1210282_1) | -
Spermidine transport out via proton antiport (periplasm) | Spermidine [cytosol] + H+ [periplasm] => H+ [cytosol] + Spermidine [periplasm] | several | - | - | -